Genome-scale model of Yarrowia lipolytica W29 (yhong075-sketch/iyali26_gem): Amino acid metabolism
Organism: Yarrowia lipolytica
5 reactions.

reaction | equation | compartment | EC | gene rule | PMID
5-aminopentanoate:2-oxoglutarate aminotransferase | 2-oxoglutarate + 5-aminopentanoate <-> L-glutamate + 5-Oxopentanoate | cytoplasm | 2.6.1.48 | - | -
cytosol nonspecific dipeptidase | H2O + Gly-Asp -> L-aspartate + L-glycine | vacuole | - | - | -
cytosol nonspecific dipeptidase | H2O + Ala-Gly -> L-glycine + L-alanine | vacuole | - | - | -
Gly-Pro transport via proton antiport | H+_p+1 [cytoplasm] + Gly-Pro [cytoplasm] <-> H+_p+1 [vacuole] + Gly-Pro [vacuole] | several | - | - | -
cytosol nonspecific dipeptidase | H2O + Gly-Pro -> L-glycine + L-proline | vacuole | - | - | -